Dioxin degradation in Thermosphaera aggregans (strain DSM 11486 / M11TL)
Subsystem of Path2Models BMID000000140314, a genome-scale metabolic model of Thermosphaera aggregans (strain DSM 11486 / M11TL). It holds 1 reaction and 1 gene.
The model assigns no subsystems; reactions are grouped by the KEGG pathway of their KEGG reaction, so a group may be only a fragment of its pathway. Arrows are two-way because the pipeline did not curate directions.

1. R03966, EC 5.3.2.-, 5.3.2.6
   (3E)-2-oxohex-3-enedioate <=> (3E)-2-oxohex-3-enedioate  (intracellular)
   Genes: TAGG_RS02905 [Tagg_0582]